di-trans,poly-cis-undecaprenyl phosphate biosynthesis in an organism or community that the file does not name
Subsystem of DL (cumbof/muODE), a genome-scale metabolic model of an organism or community that the file does not name. It holds 10 reactions and 2 genes.

reaction | equation | compartment | EC | gene rule | PMID
rxn04308_c0: (2E,6E)-farnesyl-diphosphate:isopentenyl-diphosphate cistransferase (adding 8 isopentenyl units) | 7 Isopentenyldiphosphate + trans,trans,cis-Geranylgeranyl diphosphate → 7 PPi + 7 H+ + Bactoprenyl diphosphate | cytosol | 2.5.1.31 | CP102280_1_1105 | -
rxn03901_c0: Undecaprenyl-diphosphate phosphohydrolase | H2O + Bactoprenyl diphosphate → Phosphate + 2 H+ + Undecaprenylphosphate | cytosol | 3.6.1.27 | CP102280_1_477 | -
rxn09345_c0: Undecaprenyl diphosphate synthase | 8 Isopentenyldiphosphate + Farnesyldiphosphate → 8 PPi + 8 H+ + Bactoprenyl diphosphate | cytosol | 2.5.1.31 | CP102280_1_1105 | -
rxn33834_c0: trans,trans,cis-geranylgeranyl-diphosphate:isopentenyl-diphosphate | H+ + Isopentenyldiphosphate + trans,trans,cis-Geranylgeranyl diphosphate → PPi + ditrans,dicis-Pentaprenyl diphosphate | cytosol | 2.5.1.31 | CP102280_1_1105 | -
rxn33576_c0: ditrans,dicis-pentaprenyl-diphosphate:isopentenyl-diphosphate | Isopentenyldiphosphate + ditrans,dicis-Pentaprenyl diphosphate → PPi + H+ + ditrans,tricis-Hexaprenyl diphosphate | cytosol | 2.5.1.31 | CP102280_1_1105 | -
rxn33320_c0: ditrans,tricis-hexaprenyl-diphosphate:isopentenyl-diphosphate | Isopentenyldiphosphate + ditrans,tricis-Hexaprenyl diphosphate → PPi + H+ + ditrans,tetracis-Heptaprenyl diphosphate | cytosol | 2.5.1.31 | CP102280_1_1105 | -
rxn33047_c0: ditrans,tetracis-heptaprenyl-diphosphate:isopentenyl-diphosphate | Isopentenyldiphosphate + ditrans,tetracis-Heptaprenyl diphosphate → PPi + H+ + ditrans,pentacis-Octaprenyl diphosphate | cytosol | 2.5.1.31 | CP102280_1_1105 | -
rxn32808_c0: ditrans,pentacis-octaprenyl-diphosphate:isopentenyl-diphosphate | Isopentenyldiphosphate + ditrans,pentacis-Octaprenyl diphosphate → PPi + H+ + ditrans,hexacis-Nonaprenyl diphosphate | cytosol | 2.5.1.31 | CP102280_1_1105 | -
rxn32623_c0: ditrans,hexacis-nonaprenyl-diphosphate:isopentenyl-diphosphate | Isopentenyldiphosphate + ditrans,hexacis-Nonaprenyl diphosphate → PPi + 3 H+ + all trans Decaprenyl diphosphate | cytosol | 2.5.1.31 | CP102280_1_1105 | -
rxn33674_c0: Di-trans-poly-cis-decaprenylcistransferase | Isopentenyldiphosphate + all trans Decaprenyl diphosphate → PPi + H+ + Bactoprenyl diphosphate | cytosol | 2.5.1.31 | CP102280_1_1105 | -

Genes: CP102280_1_477, CP102280_1_1105